iPneu (maureencarey/paradigm): Reactions with no subsystem
Organism: an organism or community that the file does not name
12 reactions.

reaction | equation | compartment | EC | gene rule | PMID
GRXR: Glutaredoxin reductase | Glutaredoxin (oxidized) + 2 Reduced glutathione → Glutaredoxin (reduced) + Oxidized glutathione | cytoplasm | 1.8.4.2 | - | -
generic_biomass | 0.1364 L-Alanine + 0.1349 L-Arginine + 0.6245 L-Asparagine + 0.2994 L-Aspartate + 60.01 ATP + 0.0674 L-Cysteine + 0.1353 L-Glutamine + 0.3505 L-Glutamate + 0.1827 Glycine + 0.1063 L-Histidine + 0.3566 L-Isoleucine + 0.3405 L-Leucine + 0.5124 L-Lysine + 0.1019 L-Methionine + 0.1823 L-Phenylalanine + 0.1085 L-Proline + 0.3055 L-Serine + 0.2045 L-Threonine + 0.02095 L-Tryptophan + 0.1379 L-Tyrosine + 0.203 L-Valine → 59.81 ADP + biomass + 59.81 H+ + 59.806 Phosphate | cytoplasm | - | - | -
protein_bm: protein aggregate reaction for biomass | 0.1364 L-Alanyl-tRNA(Ala) + 0.1349 L-Arginyl-tRNA(Arg) + 0.6245 L-Asparaginyl-tRNA(Asn) + 0.2994 L-Aspartyl-tRNA(Asp) + 0.0674 L-Cysteinyl-tRNA(Cys) + 0.1 N Formylmethionyl tRNA + 0.1353 L-Glutaminyl-tRNA(Gln) + 0.3505 L-Glutamyl-tRNA(Glu) + 0.1827 Glycyl-tRNA(Gly) + 0.1063 L-Histidyl-tRNA(His) + 0.3566 L-Isoleucyl-tRNA(Ile) + 0.3405 L-Leucyl-tRNA(Leu) + 0.5124 L-Lysine-tRNA (Lys) + 0.1019 L-Methionyl-tRNA (Met) + 0.1823 L-Phenylalanyl-tRNA(Phe) + 0.1085 L-Prolyl-tRNA(Pro) + 0.3055 L-Seryl-tRNA(Ser) + 0.2045 L-Threonyl-tRNA(Thr) + 0.02095 L-Tryptophanyl-tRNA(Trp) + 0.1379 L-Tyrosyl-tRNA(Tyr) + 0.203 L-Valyl-tRNA(Val) → protein | cytoplasm | - | - | -
dgl_prod2 | 1 2 Diacyl sn glycerol didodecanoyl n C120 → diacyl - phosphatidylglycerol (total) | cytoplasm | - | - | -
lipid_bm: lipid aggregate reaction for biomass | diacyl - phosphatidylglycerol (total) → lipid | cytoplasm | - | - | -
dgl_prod5 | 1 2 Diacyl sn glycerol dihexadecanoyl n C160 → diacyl - phosphatidylglycerol (total) | cytoplasm | - | - | -
dgl_prod8 | 1 2 Diacyl sn glycerol dioctadec 11 enoyl n C181 → diacyl - phosphatidylglycerol (total) | cytoplasm | - | - | -
dgl_prod3 | 1 2 Diacyl sn glycerol ditetradecanoyl n C140 → diacyl - phosphatidylglycerol (total) | cytoplasm | - | - | -
dgl_prod6 | 1 2 Diacyl sn glycerol dihexadec 9 enoyl n C161 → diacyl - phosphatidylglycerol (total) | cytoplasm | - | - | -
dgl_prod4 | 1 2 Diacyl sn glycerol ditetradec 7 enoyl n C141 → diacyl - phosphatidylglycerol (total) | cytoplasm | - | - | -
dgl_prod1 | diacylglycerols (total) → diacyl - phosphatidylglycerol (total) | cytoplasm | - | - | -
dgl_prod7 | 1 2 Diacyl sn glycerol dioctadecanoyl n C180 → diacyl - phosphatidylglycerol (total) | cytoplasm | - | - | -